Glycolysis / Gluconeogenesis in an organism or community that the file does not name
Subsystem of ModelinRefCondition_mgdg161_c (bgoli/cbmpy-dev), a genome-scale metabolic model of an organism or community that the file does not name. It holds 22 reactions.
The model file names no subsystems; reactions are grouped by the subsystem or pathway that their identifiers have in BiGG, VMH, KEGG or MetaCyc, so a group may be only a fragment of its pathway.

reaction | equation | compartment | EC | gene rule | PMID
GLUK_syn: Glucokinase | ATP + D-Glucose -> ADP + H+ + D-Glucose 6-phosphate | cytosol | - | - | -
ENO: enolase | D-Glycerate 2-phosphate <-> H2O + Phosphoenolpyruvate | cytosol | 4.2.1.11 | - | -
PYK: pyruvate kinase | ADP + H+ + Phosphoenolpyruvate -> ATP + Pyruvate | cytosol | 2.7.1.40 | - | -
PDH: pyruvate dehydrogenase | NAD+ + CoA + Pyruvate -> NADH + CO2 + Acetyl-CoA | cytosol | 1.2.1, 1.2.1.51, 1.2.4.1 | - | -
PPS: phosphoenolpyruvate synthase | ATP + H2O + Pyruvate -> 2 H+ + Phosphate + AMP + Phosphoenolpyruvate | cytosol | 2.7.9.2 | - | -
POR_syn: Pyruvate-ferredoxin oxidoreductase | CoA + Pyruvate + 2 Oxidized ferredoxin -> H+ + CO2 + Acetyl-CoA + 2 Reduced ferredoxin | cytosol | 1.2.7.1, 1.2.7.11 | - | -
PGM: phosphoglycerate mutase | D-Glycerate 2-phosphate <-> 3-Phospho-D-glycerate | cytosol | 5.4.2.1, 5.4.2.11, 5.4.2.12 | - | -
PGK: phosphoglycerate kinase | ATP + 3-Phospho-D-glycerate <-> ADP + 3-Phospho-D-glyceroyl phosphate | cytosol | 2.7.2.3 | - | -
GAPDi_nadp: glyceraldehyde-3-phosphate dehydrogenase (NAD(P)+) (phosphorylating) | H+ + NADPH + 3-Phospho-D-glyceroyl phosphate -> NADP+ + Phosphate + Glyceraldehyde 3-phosphate | cytosol | 1.2.1.13, 1.2.1.59 | - | -
TPI: triose-phosphate isomerase | Dihydroxyacetone phosphate <-> Glyceraldehyde 3-phosphate | cytosol | 5.3.1.1 | - | -
FBA: fructose-bisphosphate aldolase | D-Fructose 1,6-bisphosphate <-> Glyceraldehyde 3-phosphate + Dihydroxyacetone phosphate | cytosol | 4.1.2.13 | - | -
DPGM: Diphosphoglyceromutase | 3-Phospho-D-glyceroyl phosphate <-> H+ + 2,3-Disphospho-D-glycerate | cytosol | 5.4.2.4 | - | -
HEX1: hexokinase (D-glucose_ATP) | ATP + D-Glucose -> ADP + D-Glucose 6-phosphate + H+ | cytosol | 2.7.1.1, 2.7.1.2 | - | -
PGI: Glucose-6-phosphate isomerase | D-Glucose 6-phosphate <-> D-Fructose 6-phosphate | cytosol | 5.3.1.9 | - | -
PFK: Phosphofructokinase | ATP + D-Fructose 6-phosphate -> ADP + H+ + D-Fructose 1,6-bisphosphate | cytosol | 2.7.1.11 | - | -
FBP: fructose-bisphosphatase | H2O + D-Fructose 1,6-bisphosphate -> Phosphate + D-Fructose 6-phosphate | cytosol | 3.1.3.11 | - | -
ALCD2y: alcohol dehydrogenase (ethanol, NADP) | NADP+ + Ethanol <-> H+ + NADPH + Acetaldehyde | cytosol | 1.1.1.1, 1.1.1.184, 1.1.1.2 | - | -
GLCP: glycogen phosphorylase | Phosphate + Glycogen -> D-Glucose 1-phosphate | cytosol | - | - | -
GLGC: glucose-1-phosphate adenylyltransferase | ATP + H+ + D-Glucose 1-phosphate -> Diphosphate + ADPglucose | cytosol | 2.7.7.27 | - | -
GLCS1: glycogen synthase (ADPGlc) | ADPglucose -> ADP + H+ + Glycogen | cytosol | 2.4.1.21 | - | -
GLBRAN2: 1,4-alpha-glucan branching enzyme (glycogen -> bglycogen) | Glycogen -> branching glycogen | cytosol | 2.4.1.18 | - | -
GLCP2: glycogen phosphorylase | Phosphate + branching glycogen -> D-Glucose 1-phosphate | cytosol | 2.4.1.1 | - | -